Escherichia_coli_K12_SEED_model (yw595/SEED): Phenylalanine, tyrosine and tryptophan biosynthesis
Organism: Escherichia coli K-12
16 reactions and 14 genes.
The model file names no subsystems; reactions are grouped by the subsystem or pathway that their identifiers have in BiGG, VMH, KEGG or MetaCyc, so a group may be only a fragment of its pathway.

1. Phosphoenolpyruvate:D-erythrose-4-phosphate (rxn01332_2), EC 4.1.2.15
   H2O + Phosphoenolpyruvate + D-Erythrose4-phosphate -> Phosphate + H+ + DAHP  (cytosol)
   Genes: b2601orb0754orb1704

2. 2-Dehydro-3-deoxy-D-arabino-heptonate 7-phosphate phosphate-lyase (rxn02212_2), EC 4.2.3.4
   DAHP -> Phosphate + H+ + 5-Dehydroquinate  (cytosol)
   Genes: aroB

3. 3-Dehydroquinate hydro-lyase (rxn02213_2), EC 4.2.1.10
   5-Dehydroquinate -> H2O + 3-Dehydroshikimate  (cytosol)
   Genes: aroD

4. Shikimate:NADP+ 5-oxidoreductase (rxn01740_2), EC 1.1.1.282
   NADP + Shikimate <-> NADPH + H+ + 3-Dehydroshikimate  (cytosol)
   Genes: b3281orb1692

5. ATP:shikimate 3-phosphotransferase (rxn01739_2), EC 2.7.1.71
   ATP + Shikimate <-> ADP + 3-phosphoshikimate  (cytosol)
   Genes: b3390orb0388

6. Phosphoenolpyruvate:3-phosphoshikimate (rxn02476_2), EC 2.5.1.19
   Phosphoenolpyruvate + 3-phosphoshikimate <-> Phosphate + H+ + 5-O--1-Carboxyvinyl-3-phosphoshikimate  (cytosol)
   Genes: aroA

7. 5-O-(1-Carboxyvinyl)-3-phosphoshikimate phosphate-lyase (rxn01255_2), EC 4.2.3.5
   5-O--1-Carboxyvinyl-3-phosphoshikimate -> Phosphate + H+ + Chorismate  (cytosol)
   Genes: aroC

8. Chorismate pyruvate-lyase (amino-accepting) (rxn00727_2), EC 4.1.3.27
   L-Glutamine + Chorismate -> Pyruvate + L-Glutamate + H+ + Anthranilate  (cytosol)
   Genes: b1263andb1264

9. N-(5-Phospho-D-ribosyl)anthranilate:pyrophosphate (rxn00791_2), EC 2.4.2.18
   Anthranilate + PRPP -> PPi + N-5-phosphoribosyl-anthranilate  (cytosol)
   Genes: trpD

10. N-(5-Phospho-beta-D-ribosyl)anthranilate ketol-isomerase (rxn02508_2), EC 5.3.1.24
   N-5-phosphoribosyl-anthranilate <-> 1-(2-carboxyphenylamino)-1-deoxyribulose 5-phosphate  (cytosol)
   Genes: trpC

11. 1-(2-Carboxyphenylamino)-1-deoxy-D-ribulose-5-phosphate (rxn02507_2), EC 4.1.1.48
   H+ + 1-(2-carboxyphenylamino)-1-deoxyribulose 5-phosphate -> H2O + CO2 + Indoleglycerol phosphate  (cytosol)
   Genes: trpC

12. (1S,2R)-1-C-(indol-3-yl)glycerol 3-phosphate (rxn01682_2), EC 4.2.1.20
   Indoleglycerol phosphate <-> Glyceraldehyde3-phosphate + indol  (cytosol)
   Genes: b1260andb1261

13. L-Serine hydro-lyase (adding indoleglycerol-phosphate) (rxn00474_2), EC 4.2.1.122, 4.2.1.20
   L-Serine + indol <-> H2O + L-Tryptophan  (cytosol)
   Genes: b1260andb1261

14. Chorismate pyruvatemutase (rxn01256_2), EC 5.4.99.5
   Chorismate -> Prephenate  (cytosol)
   Genes: b2599orb2600

15. Prephenate:NAD+ oxidoreductase(decarboxylating) (rxn01268_2), EC 1.3.1.43
   NAD + Prephenate -> NADH + CO2 + p-hydroxyphenylpyruvate  (cytosol)
   Genes: tyrA

16. Prephenate hydro-lyase (decarboxylating) (rxn01000_2), EC 4.2.1.91
   H+ + Prephenate -> H2O + CO2 + Phenylpyruvate  (cytosol)
   Genes: pheA